# De Novo Triacylglycerol Biosynthesis TG(24:1(15Z)/20:1(11Z)/22:5(7Z,10Z,13Z,16Z,19Z)) (PW174395)

Organism: Rattus norvegicus
Category: Metabolic
Propagated by homology from PW024806

## Summary
A triglyceride (TG, triacylglycerol, TAG, or triacylglyceride) is an ester derived from glycerol and three fatty acids. Triglycerides are the main constituents of body fat in humans and other animals, as well as vegetable fat. They are also present in the blood to enable the bidirectional transference of adipose fat and blood glucose from the liver, and are a major component of human skin oils. (Wikipedia) De novo biosynthesis of triglycerides is also known as the phosphatidic acid pathway, and it is mainly associated with the liver and adipose tissue. All membrane-localized enzymes are coloured dark green in the image. First, dihydroxyacetone phosphate (or glycerone phosphate) from glycolysis is used by the cytosolic enzyme glycerol-3-phosphate dehydrogenase [NAD(+)] to synthesize sn-glycerol 3-phosphate. Second, the mitochondrial outer membrane enzyme glycerol-3-phosphate acyltransferase esterifies an acyl-group to the sn-1 position of sn-glycerol 3-phosphate to form 1-acyl-sn-glycerol 3-phosphate (lysophosphatidic acid or LPA). The next three steps are localized to the endoplasmic reticulum membrane. The enzyme 1-acyl-sn-glycerol-3-phosphate acyltransferase converts LPA into phosphatidic acid (1,2-diacyl-sn-glycerol 3-phosphate) by esterifying an acyl-group to the sn-2 position of the glycerol backbone. Next, magnesium-dependent phosphatidate phosphatase catalyzes the conversion of phosphatidic acid into diacylglycerol. Last, the enzyme diacylglycerol O-acyltransferase synthesizes triacylglycerol from diacylglycerol and a fatty acyl-CoA.

## Reactions among these elements
1. Dihydroxyacetone phosphate + NADH => Glycerol 3-phosphate + NAD; enzyme: Glycerol-3-phosphate dehydrogenase [NAD(+)], cytoplasmic
2. Nervonoyl-CoA + Glycerol 3-phosphate => Coenzyme A + LysoPA(24:1(15Z)/0:0); enzyme: Glycerol-3-phosphate acyltransferase (Gpat2)
3. LysoPA(24:1(15Z)/0:0) + Gondoyl-CoA => Coenzyme A + PA(24:1(15Z)/20:1(11Z)); enzyme: 1-Acyl-sn-glycerol-3-phosphate acyltransferase
4. PA(24:1(15Z)/20:1(11Z)) + Water => DG(24:1(15Z)/20:1(11Z)/0:0) + Phosphate; enzyme: Phosphatidate phosphatase
5. DG(24:1(15Z)/20:1(11Z)/0:0) + Clupanodonoyl-CoA => TG(24:1(15Z)/20:1(11Z)/22:5(7Z,10Z,13Z,16Z,19Z)) + Coenzyme A; enzyme: Diacylglycerol O-acyltransferase

## Proteins
Glycerol-3-phosphate dehydrogenase [NAD(+)], cytoplasmic (Gpd1, Q5I0F4)

## Metabolites
Clupanodonoyl-CoA; Coenzyme A; DG(24:1(15Z)/20:1(11Z)/0:0); Dihydroxyacetone phosphate; Glycerol 3-phosphate; Gondoyl-CoA; Hydrogen Ion; LysoPA(24:1(15Z)/0:0); NAD; NADH; Nervonoyl-CoA; PA(24:1(15Z)/20:1(11Z)); Phosphate; TG(24:1(15Z)/20:1(11Z)/22:5(7Z,10Z,13Z,16Z,19Z)); Water